Anaplerotic reactions in Escherichia coli str. K-12 substr. MG1655
Subsystem of Escherichia coli str. K-12 substr. MG1655 (cnapy-org/metabolic-pathway-maps), a genome-scale metabolic model of Escherichia coli str. K-12 substr. MG1655. It holds 7 reactions and 8 genes.

1. Isocitrate lyase (ICL), EC 4.1.3.1
   Isocitrate → Glyoxylate + Succinate  (cytosol)
   Genes: aceA [b4015]

2. Malate synthase (MALS), EC 2.3.3.9
   Acetyl-CoA + Glyoxylate + H2O → Coenzyme A + H+ + L-Malate  (cytosol)
   Genes: aceB [b4014] or glcB [b2976]

3. Malic enzyme (NAD) (ME1), EC 1.1.1.38, 1.1.1.39
   L-Malate + Nicotinamide adenine dinucleotide → CO2 + Nicotinamide adenine dinucleotide - reduced + Pyruvate  (cytosol)
   Genes: maeA [b1479]

4. Malic enzyme (NADP) (ME2), EC 1.1.1.40
   L-Malate + Nicotinamide adenine dinucleotide phosphate → CO2 + Nicotinamide adenine dinucleotide phosphate - reduced + Pyruvate  (cytosol)
   Genes: maeB [b2463]

5. Inorganic diphosphatase (PPA), EC 3.6.1.1
   H2O + Diphosphate → H+ + 2 Phosphate  (cytosol)
   Genes: ppa [b4226]

6. Phosphoenolpyruvate carboxylase (PPC), EC 4.1.1.31
   CO2 + H2O + Phosphoenolpyruvate → H+ + Oxaloacetate + Phosphate  (cytosol)
   Genes: ppc [b3956]

7. Phosphoenolpyruvate carboxykinase (PPCK), EC 4.1.1.49
   ATP + Oxaloacetate → ADP + CO2 + Phosphoenolpyruvate  (cytosol)
   Genes: pck [b3403]

Genes: aceA, aceB, glcB, maeA, maeB, ppa, ppc, pck